MD2 (SystemsBioinformatics/pub-data): Pentose Phosphate Pathway
Organism: an organism or community that the file does not name
6 reactions and 5 genes.

1. Glucose 6 phosphate isomerase (G6PI), EC 5.1.3.15, 5.3.1.9
   D-Glucose 6-phosphate <-> Beta D glucose 6 phosphate  (cytosol)
   Genes: BP3142
   MetaNetX MNXR99909

2. Ribose-5-phosphate isomerase (RPI), EC 5.3.1.6
   Alpha-D-Ribose 5-phosphate <-> D-Ribulose 5-phosphate  (cytosol)
   Genes: BP2339
   MetaNetX MNXR104084

3. Ribulose 5-phosphate 3-epimerase (RPE), EC 5.1.3.1
   D-Ribulose 5-phosphate <-> D-Xylulose 5-phosphate  (cytosol)
   Genes: BP3266
   KEGG R01529; MetaNetX MNXR104083

4. Transketolase (TKT1), EC 2.2.1.1
   Alpha-D-Ribose 5-phosphate + D-Xylulose 5-phosphate <-> Glyceraldehyde 3-phosphate + Sedoheptulose 7-phosphate  (cytosol)
   Genes: BP0999
   MetaNetX MNXR104868

5. Transaldolase (TALA), EC 2.2.1.2
   Glyceraldehyde 3-phosphate + Sedoheptulose 7-phosphate <-> D-Erythrose 4-phosphate + D-Fructose 6-phosphate  (cytosol)
   Genes: BP1451
   KEGG R01827; MetaNetX MNXR104715

6. Transketolase (TKT2), EC 2.2.1.1
   D-Erythrose 4-phosphate + D-Xylulose 5-phosphate <-> D-Fructose 6-phosphate + Glyceraldehyde 3-phosphate  (cytosol)
   Genes: BP0999
   KEGG R01830; MetaNetX MNXR104869

Genes: BP3142, BP3266, BP2339, BP1451, BP0999